Heme synthesis in Shewanella baltica
Subsystem of Shewanella_baltica_S14_bc11_testmultiplegenomes (TheMEMOLab/SalmonMicrobialGenomeAtlas_SMGA), a genome-scale metabolic model of Shewanella baltica. It holds 9 reactions and 11 genes.

- Fe2+ + Protoporphyrin => 2 H+ + Protoheme in the cytosol. Ferrochelatase, Cytosol, encoded by Shewanella_baltica_S14_bc11__testmultiplegenomes.RAST.CDS.1829 or Shewanella_baltica_S14_bc11__testmultiplegenomes.RAST.CDS.3188.
- Farnesyl diphosphate + H2O + Protoheme => Heme O + Diphosphate in the cytosol. Heme O synthase (EC 2.5.1.-), encoded by Shewanella_baltica_S14_bc11__testmultiplegenomes.RAST.CDS.4486 or Shewanella_baltica_S14_bc11__testmultiplegenomes.RAST.CDS.4455.
- L-Glutamate 1-semialdehyde <=> 5-Amino-4-oxopentanoate in the cytosol. glutamate-1-semialdehyde aminotransferase (EC 5.4.3.8), encoded by Shewanella_baltica_S14_bc11__testmultiplegenomes.RAST.CDS.3347.
- 2 5-Amino-4-oxopentanoate => 2 H2O + H+ + Porphobilinogen in the cytosol. Porphobilinogen Synthase (EC 4.2.1.24), encoded by Shewanella_baltica_S14_bc11__testmultiplegenomes.RAST.CDS.2580 or Shewanella_baltica_S14_bc11__testmultiplegenomes.RAST.CDS.4156.
- H2O + 4 Porphobilinogen => Hydroxymethylbilane + 4 Ammonium in the cytosol. Hydroxymethylbilane Synthase (EC 2.5.1.61, 4.3.1.8), encoded by Shewanella_baltica_S14_bc11__testmultiplegenomes.RAST.CDS.391.
- Hydroxymethylbilane => H2O + Uroporphyrinogen III in the cytosol. Uroporphyrinogen-Iii Synthase (EC 4.2.1.75), encoded by Shewanella_baltica_S14_bc11__testmultiplegenomes.RAST.CDS.390.
- 4 H+ + Uroporphyrinogen III => 4 CO2 + Coproporphyrinogen III in the cytosol. Uroporphyrinogen Decarboxylase (Uroporphyrinogen Iii) (EC 4.1.1.37), encoded by Shewanella_baltica_S14_bc11__testmultiplegenomes.RAST.CDS.443.
- Coproporphyrinogen III + 2 H+ + O2 => 2 CO2 + 2 H2O + Protoporphyrinogen IX in the cytosol. Coproporphyrinogen Oxidase (O2 Required) (EC 1.3.3.3), encoded by Shewanella_baltica_S14_bc11__testmultiplegenomes.RAST.CDS.36.
- UroporphyrinogenI + 4 H+ => 4 CO2 + Coproporphyrinogen I in the cytosol. uroporphyrinogen decarboxylase (uroporphyrinogen I), encoded by Shewanella_baltica_S14_bc11__testmultiplegenomes.RAST.CDS.443.